Cardiolipin Biosynthesis CL(12:0/i-19:0/a-21:0/i-22:0) (SMP0194740)

Organism: Homo sapiens
Category: Metabolite Pathway / Metabolic

Reactions among these elements:
1. Dihydroxyacetone phosphate + NADH => Glycerol 3-phosphate + NAD; catalysed by Glycerol-3-phosphate dehydrogenase [NAD(+)], cytoplasmic (GPD1)
2. Lauroyl-CoA + Glycerol 3-phosphate => Coenzyme A + LysoPA(12:0/0:0); catalysed by Glycerol-3-phosphate acyltransferase (GPAM), glycerol-3-phosphate acyltransferase

Proteins:
Glycerol-3-phosphate dehydrogenase [NAD(+)], cytoplasmic (GPD1, P21695); 1-Acyl-sn-glycerol-3-phosphate acyltransferase epsilon (AGPAT5, Q9NUQ2); Phosphatidate cytidylyltransferase 2 (CDS2, O95674); CDP-diacylglycerol--glycerol-3-phosphate 3-phosphatidyltransferase, mitochondrial (PGS1, Q32NB8); Phosphatidylglycerophosphatase and protein-tyrosine phosphatase 1 (PTPMT1, Q8WUK0); Cardiolipin synthase (CRLS1, Q9UJA2); Glycerol-3-phosphate acyltransferase

Genes in the diagram:
GPAM

Metabolites:
CDP-DG(12:0/i-19:0); CDP-DG(a-21:0/i-22:0); Coenzyme A; Cytidine monophosphate; Cytidine triphosphate; Dihydroxyacetone phosphate; Glycerol 3-phosphate; Hydrogen Ion; Isononadecanoyl-CoA; Lauroyl-CoA; LysoPA(12:0/0:0); NAD; NADH; PA(12:0/i-19:0); PG(16:0/16:0); PGP(12:0/i-19:0); Phosphate; Pyrophosphate; Water

Summary:
Cardiolipin (CL) is an important component of the inner mitochondrial membrane where it constitutes about 20% of the total lipid composition. It is essential for the optimal function of numerous enzymes that are involved in mitochondrial energy metabolism (Wikipedia). Cardiolipin biosynthesis occurs mainly in the mitochondria, but there also exists an alternative synthesis route for CDP-diacylglycerol that takes place in the endoplasmic reticulum. This second route may supplement this pathway. All membrane-localized enzymes are coloured dark green in the image. First, dihydroxyacetone phosphate (or glycerone phosphate) from glycolysis is used by the cytosolic enzyme glycerol-3-phosphate dehydrogenase [NAD(+)] to synthesize sn-glycerol 3-phosphate. Second, the mitochondrial outer membrane enzyme glycerol-3-phosphate acyltransferase esterifies an acyl-group to the sn-1 position of sn-glycerol 3-phosphate to form 1-acyl-sn-glycerol 3-phosphate (lysophosphatidic acid or LPA). Third, the enzyme 1-acyl-sn-glycerol-3-phosphate acyltransferase converts LPA into phosphatidic acid (PA or 1,2-diacyl-sn-glycerol 3-phosphate) by esterifying an acyl-group to the sn-2 position of the glycerol backbone. PA is then transferred to the inner mitochondrial membrane to continue cardiolipin synthesis. Fourth, magnesium-dependent phosphatidate cytidylyltransferase catalyzes the conversion of PA into CDP-diacylglycerol. Fifth, CDP-diacylglycerol--glycerol-3-phosphate 3-phosphatidyltransferase synthesizes phosphatidylglycerophosphate (PGP). Sixth, phosphatidylglycerophosphatase and protein-tyrosine phosphatase dephosphorylates PGP to form phosphatidylglycerol (PG). Last, cardiolipin synthase catalyzes the synthesis of cardiolipin by transferring a phosphatidyl group from a second CDP-diacylglycerol to PG. It requires a divalent metal cation cofactor.

References:
PMID 16678169, PMID 21173190, PMID 22409430, PMID 18238778, PMID 16460752, PMID 24549054, PMID 7772607, PMID 14702039, PMID 17974005